Starch and sucrose metabolism in Enterococcus faecalis AR01 DG
Subsystem of AGORA2 Enterococcus faecalis AR01 DG, a genome-scale metabolic model of Enterococcus faecalis AR01 DG, version 2.01. It holds 10 reactions and 11 genes.

- cellobiose + H2O => 2 D-glucose in the cytosol. 1,4-beta-D-Glucan glucohydrolase (EC 3.2.1.21), encoded by EFFG_RS10200 or EFFG_RS09015 or EFFG_RS11560 or EFFG_RS10175.
- H2O + alpha-Methyl-D-glucoside <=> D-glucose + methanol in the cytosol. beta-glucosidase (methyl-alpha-D-glucoside) (EC 3.2.1.21), encoded by EFFG_RS10175 or EFFG_RS11560 or EFFG_RS10200 or EFFG_RS09015.
- H2O + beta-Methylglucoside <=> D-glucose + methanol in the cytosol. beta-glucosidase (EC 3.2.1.21), encoded by EFFG_RS11560 or EFFG_RS10175 or EFFG_RS10200 or EFFG_RS09015.
- Maltose + phosphate <=> beta D-Glucose 1-phosphate + D-glucose in the cytosol. Maltose phosphorylase (EC 2.4.1.8), encoded by EFFG_RS08430 and unknown gene.
- phosphate + Trehalose <=> beta D-Glucose 1-phosphate + D-glucose in the cytosol. alpha,alpha-Trehalose:orthophosphate beta-D-glucosyltransferase (EC 2.4.1.64), encoded by EFFG_RS08430 and unknown gene.
- H2O + Sucrose 6-phosphate => D-Fructose + D-Glucose 6-phosphate in the cytosol. beta-fructofuranosidase (EC 3.2.1.26), no gene assigned.
- phosphate + alpha,alpha-Trehalose 6-phosphate <=> D-Glucose 1-phosphate + D-Glucose 6-phosphate in the cytosol. trehalose 6-phosphate:phosphate b-D-glucosyltransferase (EC 2.4.1.216), encoded by EFFG_RS17285.
- H2O + Maltose => 2 D-glucose in the cytosol. Alpha-Glucosidase (EC 3.2.1.20), encoded by EFFG_RS10680 or EFFG_RS12575.
- H2O + Maltose 6-phosphate => D-Glucose 6-phosphate + D-glucose in the cytosol. maltose-6-phosphate hydrolase (EC 3.2.1.122), no gene assigned.
- Acetyl-CoA + Maltose <=> Acetyl-maltose + CoA in the cytosol. maltose O-acetyltransferase (EC 2.3.1.79), encoded by EFFG_RS18925 or EFFG_RS09285 or EFFG_RS16405.

Genes: EFFG_RS10200, EFFG_RS09015, EFFG_RS11560, EFFG_RS10175, EFFG_RS10680, EFFG_RS12575, EFFG_RS18925, EFFG_RS09285, EFFG_RS16405, EFFG_RS08430, EFFG_RS17285